Pathway: Valine, leucine and isoleucine degradation - Halomicrobium sp. ZPS1
KEGG pathway hazp00280
Organism: Halomicrobium sp. ZPS1 (Prokaryotes > Archaea > Methanobacteriota > Halomicrobium)
Genes are placed on KEGG's reference pathway by orthology. The organism may not use every step.
Class: Metabolism > Amino acid metabolism

## Propanoyl-CoA metabolism, propanoyl-CoA => succinyl-CoA (module M00741, complete in this genome)
Step 1: Propanoyl-CoA => (S)-Methylmalonyl-CoA. ATP + Propanoyl-CoA + HCO3- <=> ADP + Orthophosphate + (S)-Methylmalonyl-CoA (R01859, EC 6.4.1.3). Catalysed by acetyl-CoA/propionyl-CoA/long-chain acyl-CoA carboxylase, biotin carboxylase, biotin carboxyl carrier protein: GBQ70_00145; acetyl-CoA/propionyl-CoA carboxylase carboxyl transferase subunit: GBQ70_00135, GBQ70_14560; acetyl-CoA/propionyl-CoA carboxylase, PccX subunit: GBQ70_14565.
Step 2: (S)-Methylmalonyl-CoA <=> (R)-Methylmalonyl-CoA. (R)-Methylmalonyl-CoA <=> (S)-Methylmalonyl-CoA (R02765, EC 5.1.99.1). Catalysed by methylmalonyl-CoA/ethylmalonyl-CoA epimerase: mce (GBQ70_01715).
Step 3: (R)-Methylmalonyl-CoA <=> Succinyl-CoA (R00833, EC 5.4.99.2). Catalysed by methylmalonyl-CoA mutase, N-terminal domain: GBQ70_01725, GBQ70_13985; methylmalonyl-CoA mutase, C-terminal domain: GBQ70_01315.

## Further reactions
- L-Leucine <=> 4-Methyl-2-oxopentanoate. L-Leucine + 2-Oxoglutarate <=> 4-Methyl-2-oxopentanoate + L-Glutamate (R01090, EC 2.6.1.42). Catalysed by branched-chain amino acid aminotransferase: GBQ70_01920, GBQ70_08715.
- Enzyme N6-(dihydrolipoyl)lysine => Enzyme N6-(lipoyl)lysine. Enzyme N6-(dihydrolipoyl)lysine + NAD+ <=> Enzyme N6-(lipoyl)lysine + NADH + H+ (R07618, EC 1.8.1.4). Catalysed by dihydrolipoyl dehydrogenase: lpdA (GBQ70_08080).
- 2-Methylacetoacetyl-CoA => Propanoyl-CoA + Acetyl-CoA. Propanoyl-CoA + Acetyl-CoA <=> CoA + 2-Methylacetoacetyl-CoA (R00927, EC 2.3.1.16). Catalysed by acetyl-CoA acyltransferase: GBQ70_06855.
- Acetyl-CoA <=> Acetoacetyl-CoA. 2 Acetyl-CoA <=> CoA + Acetoacetyl-CoA (R00238, EC 2.3.1.16, 2.3.1.9). Catalysed by acetyl-CoA C-acetyltransferase: GBQ70_14575, GBQ70_01335; acetyl-CoA acyltransferase: GBQ70_06855.
- Acetyl-CoA + Acetoacetyl-CoA => (S)-3-Hydroxy-3-methylglutaryl-CoA. (S)-3-Hydroxy-3-methylglutaryl-CoA + CoA <=> Acetyl-CoA + H2O + Acetoacetyl-CoA (R01978, EC 2.3.3.10). Catalysed by hydroxymethylglutaryl-CoA synthase: GBQ70_11815.
- (S)-3-Hydroxyisobutyrate <=> (S)-Methylmalonate semialdehyde. (S)-3-Hydroxyisobutyrate + NAD+ <=> (S)-Methylmalonate semialdehyde + NADH + H+ (R05066, EC 1.1.1.31). Catalysed by 3-hydroxyisobutyrate dehydrogenase: GBQ70_01095.
- (S)-Methylmalonate semialdehyde => Methylmalonate. (S)-Methylmalonate semialdehyde + NAD+ + H2O <=> Methylmalonate + NADH + H+ (R03869, EC 1.2.1.3). Catalysed by aldehyde dehydrogenase (NAD+): GBQ70_14860.
- L-Valine <=> 3-Methyl-2-oxobutanoic acid. L-Valine + 2-Oxoglutarate <=> 3-Methyl-2-oxobutanoic acid + L-Glutamate (R01214, EC 2.6.1.42). Catalysed by branched-chain amino acid aminotransferase: GBQ70_01920, GBQ70_08715.
- 2-Methyl-3-oxopropanoate => Propanoyl-CoA. 2-Methyl-3-oxopropanoate + CoA + NAD+ <=> Propanoyl-CoA + CO2 + NADH + H+ (R00922, EC 1.2.1.27). Catalysed by malonate-semialdehyde dehydrogenase (acetylating) / methylmalonate-semialdehyde dehydrogenase: mmsA (GBQ70_04900).
- L-Isoleucine <=> (S)-3-Methyl-2-oxopentanoic acid. L-Isoleucine + 2-Oxoglutarate <=> (S)-3-Methyl-2-oxopentanoic acid + L-Glutamate (R02199, EC 2.6.1.42). Catalysed by branched-chain amino acid aminotransferase: GBQ70_01920, GBQ70_08715.

## Compounds on the reference map, across all species
Acetyl-CoA; Thiamin diphosphate; Succinyl-CoA; Propanoyl-CoA; L-Leucine; 3-Methyl-2-oxobutanoic acid; Acetoacetate; L-Valine; 4-Methyl-2-oxopentanoate; Acetoacetyl-CoA; 2-Methyl-3-oxopropanoate; (S)-3-Hydroxy-3-methylglutaryl-CoA; L-Isoleucine; 2-Methylpropanoyl-CoA; (S)-3-Methyl-2-oxopentanoic acid; (S)-Methylmalonyl-CoA; (R)-3-Amino-2-methylpropanoate; (R)-Methylmalonyl-CoA; Methylmalonate; 3-Methylbutanoyl-CoA; 3-Methylcrotonyl-CoA; 3-Methylglutaconyl-CoA; L-3-Aminoisobutanoate; 2-Methylacetoacetyl-CoA; 2-Methylbut-2-enoyl-CoA; 2-Methylprop-2-enoyl-CoA; (2S,3S)-3-Hydroxy-2-methylbutanoyl-CoA; Branched chain fatty acid; 3-Hydroxyisovaleryl-CoA; (S)-3-Hydroxyisobutyryl-CoA; (S)-3-Hydroxyisobutyrate; (S)-Methylmalonate semialdehyde; Enzyme N6-(lipoyl)lysine; Enzyme N6-(dihydrolipoyl)lysine; 3-Methyl-1-hydroxybutyl-ThPP; [Dihydrolipoyllysine-residue (2-methylpropanoyl)transferase] S-(3-methylbutanoyl)dihydrolipoyllysine; 2-Methyl-1-hydroxypropyl-ThPP; [Dihydrolipoyllysine-residue (2-methylpropanoyl)transferase] S-(2-methylpropanoyl)dihydrolipoyllysine; 2-Methyl-1-hydroxybutyl-ThPP; [Dihydrolipoyllysine-residue (2-methylpropanoyl)transferase] S-(2-methylbutanoyl)dihydrolipoyllysine; (S)-2-Methylbutanoyl-CoA; 3-Hydroxyisovalerate

## Modules complete in this genome
- Propanoyl-CoA metabolism, propanoyl-CoA => succinyl-CoA (M00741)

## Related pathways
- Citrate cycle (TCA cycle); Pyrimidine metabolism; Valine, leucine and isoleucine biosynthesis; Propanoate metabolism; Terpenoid backbone biosynthesis
